Lipoic acid metabolism in Synechococcus sp. (strain WH7803)
Subsystem of Path2Models BMID000000140603, a genome-scale metabolic model of Synechococcus sp. (strain WH7803). It holds 6 reactions and 4 genes.
The model assigns no subsystems; reactions are grouped by the KEGG pathway of their KEGG reaction, so a group may be only a fragment of its pathway. Arrows are two-way because the pipeline did not curate directions.

reaction | equation | compartment | EC | gene rule | PMID
R07771 | AMP + a [lipoyl-carrier protein] N6-lipoyl-L-lysine <-> lipoyl-AMP(1-) + apoprotein | intracellular | 2.7.7.63 | SynWH7803_0662 | -
ATP:lipoate adenylyltransferase | H(+) + lipoate + ATP <-> diphosphate(3-) + lipoyl-AMP(1-) | intracellular | 2.7.7.63 | SynWH7803_0662 | -
lipoyl-[acp]:protein N6-lipoyltransferase | holo-[acyl-carrier protein] + a [lipoyl-carrier protein] N6-lipoyl-L-lysine <-> Lipoyl-[acp] + apoprotein | intracellular | 2.3.1.181 | SynWH7803_0579 | -
octanoyl-[acp]:sulfur sulfurtransferase | 2 5'-deoxyadenosine + 2 L-methionine zwitterion + Lipoyl-[acp] <-> 2 S-adenosyl-L-methionine + 2 a sulfur acceptor + octanoyl-[acyl-carrier protein] | intracellular | 2.8.1.8 | SynWH7803_0387 or SynWH7803_1526 | -
protein N6-(octanoyl)lysine:sulfur sulfurtransferase | 2 5'-deoxyadenosine + 2 L-methionine zwitterion + a [lipoyl-carrier protein] N6-lipoyl-L-lysine <-> 2 S-adenosyl-L-methionine + Protein N6-(octanoyl)lysine + 2 a sulfur acceptor | intracellular | 2.8.1.8 | SynWH7803_0387 or SynWH7803_1526 | -
octanoyl-[acp]:protein N6-octanoyltransferase | apoprotein + octanoyl-[acyl-carrier protein] <-> Protein N6-(octanoyl)lysine + holo-[acyl-carrier protein] | intracellular | 2.3.1.181 | SynWH7803_0579 | -

Genes: SynWH7803_0387, SynWH7803_1526, SynWH7803_0579, SynWH7803_0662